2-Oxocarboxylic acid metabolism - Tardiphaga robiniae
KEGG pathway trb01210
Organism: Tardiphaga robiniae (Prokaryotes > Bacteria > Alphaproteobacteria > Tardiphaga)
Genes are placed on KEGG's reference pathway by orthology. The organism may not use every step.
Class: Pathway map

2-Oxocarboxylic acids, also called 2-oxo acids and alpha-keto acids, are the most elementary set of metabolites that includes pyruvate (2-oxopropanoate), 2-oxobutanoate, oxaloacetate (2-oxosuccinate) and 2-oxoglutarate. This diagram illustrates the architecture of chain extension and modification reaction modules for 2-oxocarboxylic acids. The chain extension module RM001 is a tricarboxylic pathway where acetyl-CoA derived carbon is used to extend the chain length by one. The chain modification modules RM002 (including RM032) and RM033, together with a reductive amination step (RC00006 or RC00036), generate basic and branched-chain amino acids, respectively. The modification module RM030 is used in the biosynthesis of glucosinolates, a class of plant secondary metabolites, for conversion to oxime followed by addition of thio-glucose moiety. Furthermore, the chain extension from 2-oxoadipate to 2-oxosuberate is followed by coenzyme B biosynthesis in methonogenic archaea.

## Valine/isoleucine biosynthesis, pyruvate => valine / 2-oxobutanoate => isoleucine (module M00019, complete in this genome)
1. Pyruvate => (S)-2-Acetolactate. (S)-2-Acetolactate + CO2 <=> 2 Pyruvate (R00226, EC 2.2.1.6). Catalysed by acetolactate synthase I/II/III large subunit: HB776_00770, HB776_02775, HB776_13930, HB776_16710, HB776_17520, HB776_18040, HB776_31415; acetolactate synthase I/III small subunit: ilvN (HB776_02780).
2. (S)-2-Acetolactate <=> 3-Hydroxy-3-methyl-2-oxobutanoic acid (R05071, EC 1.1.1.86). Catalysed by ketol-acid reductoisomerase: ilvC (HB776_02795).
3. 3-Hydroxy-3-methyl-2-oxobutanoic acid => (R)-2,3-Dihydroxy-3-methylbutanoate. (R)-2,3-Dihydroxy-3-methylbutanoate + NADP+ <=> 3-Hydroxy-3-methyl-2-oxobutanoic acid + NADPH + H+ (R04440, EC 1.1.1.86). Catalysed by ketol-acid reductoisomerase: ilvC.
- Alternative to steps 2-3: (S)-2-Acetolactate => (R)-2,3-Dihydroxy-3-methylbutanoate. (R)-2,3-Dihydroxy-3-methylbutanoate + NADP+ <=> (S)-2-Acetolactate + NADPH + H+ (R04439, EC 1.1.1.86). Catalysed by ketol-acid reductoisomerase: ilvC.
4. (R)-2,3-Dihydroxy-3-methylbutanoate => 3-Methyl-2-oxobutanoic acid. (R)-2,3-Dihydroxy-3-methylbutanoate <=> 3-Methyl-2-oxobutanoic acid + H2O (R04441, EC 4.2.1.9). Catalysed by dihydroxy-acid dehydratase: ilvD (HB776_21995), HB776_26750.
5. 3-Methyl-2-oxobutanoic acid <=> L-Valine. L-Valine + 2-Oxoglutarate <=> 3-Methyl-2-oxobutanoic acid + L-Glutamate (R01214, EC 2.6.1.42). Catalysed by branched-chain amino acid aminotransferase: HB776_29965.
6. New starting compound: 2-Oxobutanoate => (S)-2-Aceto-2-hydroxybutanoate. Pyruvate + 2-Oxobutanoate <=> (S)-2-Aceto-2-hydroxybutanoate + CO2 (R08648, EC 2.2.1.6). Catalysed by acetolactate synthase I/II/III large subunit: HB776_00770, HB776_02775, HB776_13930, HB776_16710, HB776_17520, HB776_18040, HB776_31415; acetolactate synthase I/III small subunit: ilvN.
7. (S)-2-Aceto-2-hydroxybutanoate <=> (R)-3-Hydroxy-3-methyl-2-oxopentanoate (R05069, EC 1.1.1.86). Catalysed by ketol-acid reductoisomerase: ilvC.
8. (R)-3-Hydroxy-3-methyl-2-oxopentanoate => (R)-2,3-Dihydroxy-3-methylpentanoate. (R)-2,3-Dihydroxy-3-methylpentanoate + NADP+ <=> (R)-3-Hydroxy-3-methyl-2-oxopentanoate + NADPH + H+ (R05068, EC 1.1.1.86). Catalysed by ketol-acid reductoisomerase: ilvC.
9. (R)-2,3-Dihydroxy-3-methylpentanoate => (S)-3-Methyl-2-oxopentanoic acid. (R)-2,3-Dihydroxy-3-methylpentanoate <=> (S)-3-Methyl-2-oxopentanoic acid + H2O (R05070, EC 4.2.1.9). Catalysed by dihydroxy-acid dehydratase: ilvD, HB776_26750.
10. (S)-3-Methyl-2-oxopentanoic acid <=> L-Isoleucine. L-Isoleucine + 2-Oxoglutarate <=> (S)-3-Methyl-2-oxopentanoic acid + L-Glutamate (R02199, EC 2.6.1.42). Catalysed by branched-chain amino acid aminotransferase: HB776_29965.

## Citrate cycle, first carbon oxidation, oxaloacetate => 2-oxoglutarate (module M00010, complete in this genome)
1. Oxaloacetate + Acetyl-CoA => Citrate. Citrate + CoA <=> Acetyl-CoA + H2O + Oxaloacetate (R00351, EC 2.3.3.1). Catalysed by citrate synthase: gltA (HB776_06605).
2. Citrate => Isocitrate. Citrate <=> cis-Aconitate + H2O (R01325, EC 4.2.1.3). Catalysed by aconitate hydratase 2 / 2-methylisocitrate dehydratase: HB776_10765; aconitate hydratase A / 2-methylisocitrate dehydratase: acnA (HB776_23535). Then: Isocitrate <=> cis-Aconitate + H2O (R01900, EC 4.2.1.3). Catalysed by aconitate hydratase 2 / 2-methylisocitrate dehydratase: HB776_10765; aconitate hydratase A / 2-methylisocitrate dehydratase: acnA. Alternatively: Citrate <=> Isocitrate (R01324, EC 4.2.1.3). Catalysed by aconitate hydratase 2 / 2-methylisocitrate dehydratase: HB776_10765; aconitate hydratase A / 2-methylisocitrate dehydratase: acnA.
3. Isocitrate => 2-Oxoglutarate. Isocitrate + NADP+ <=> Oxalosuccinate + NADPH + H+ (R01899, EC 1.1.1.42). Catalysed by isocitrate dehydrogenase: HB776_13665. Then: Oxalosuccinate <=> 2-Oxoglutarate + CO2 (R00268, EC 1.1.1.42). Catalysed by isocitrate dehydrogenase: HB776_13665. Alternatively: Isocitrate + NADP+ <=> 2-Oxoglutarate + CO2 + NADPH + H+ (R00267, EC 1.1.1.42). Catalysed by isocitrate dehydrogenase: HB776_13665.

## Ornithine biosynthesis, glutamate => ornithine (module M00028, complete in this genome)
1. L-Glutamate => N-Acetyl-L-glutamate. Acetyl-CoA + L-Glutamate <=> CoA + N-Acetyl-L-glutamate (R00259, EC 2.3.1.1). Catalysed by glutamate N-acetyltransferase / amino-acid N-acetyltransferase: argJ (HB776_21175).
2. N-Acetyl-L-glutamate => N-Acetyl-L-glutamate 5-phosphate. ATP + N-Acetyl-L-glutamate <=> ADP + N-Acetyl-L-glutamate 5-phosphate (R02649, EC 2.7.2.8). Catalysed by acetylglutamate kinase: argB (HB776_27320).
3. N-Acetyl-L-glutamate 5-phosphate => N-Acetyl-L-glutamate 5-semialdehyde. N-Acetyl-L-glutamate 5-semialdehyde + Orthophosphate + NADP+ <=> N-Acetyl-L-glutamate 5-phosphate + NADPH + H+ (R03443, EC 1.2.1.38). Catalysed by N-acetyl-gamma-glutamyl-phosphate reductase: HB776_08675.
4. N-Acetyl-L-glutamate 5-semialdehyde => N-Acetylornithine. N-Acetylornithine + 2-Oxoglutarate <=> N-Acetyl-L-glutamate 5-semialdehyde + L-Glutamate (R02283, EC 2.6.1.11). Catalysed by acetylornithine/N-succinyldiaminopimelate aminotransferase: HB776_26205.
5. N-Acetylornithine => L-Ornithine. N-Acetylornithine + H2O <=> Acetate + L-Ornithine (R00669, EC 3.5.1.16). Catalysed by acetylornithine deacetylase: argE (HB776_12210), HB776_17195, HB776_28900. Alternatively: N-Acetylornithine + L-Glutamate <=> L-Ornithine + N-Acetyl-L-glutamate (R02282, EC 2.3.1.35). Catalysed by glutamate N-acetyltransferase / amino-acid N-acetyltransferase: argJ.

## Leucine biosynthesis, 2-oxoisovalerate => 2-oxoisocaproate (module M00432, complete in this genome)
1. 3-Methyl-2-oxobutanoic acid + Acetyl-CoA => alpha-Isopropylmalate. alpha-Isopropylmalate + CoA <=> Acetyl-CoA + 3-Methyl-2-oxobutanoic acid + H2O (R01213, EC 2.3.3.13). Catalysed by 2-isopropylmalate synthase: HB776_02880.
2. alpha-Isopropylmalate => (2R,3S)-3-Isopropylmalate. alpha-Isopropylmalate <=> 2-Isopropylmaleate + H2O (R03968, EC 4.2.1.33). Catalysed by 3-isopropylmalate/(R)-2-methylmalate dehydratase large subunit: leuC (HB776_24990); 3-isopropylmalate/(R)-2-methylmalate dehydratase small subunit: leuD (HB776_25025). Then: (2R,3S)-3-Isopropylmalate <=> 2-Isopropylmaleate + H2O (R04001, EC 4.2.1.33). Catalysed by 3-isopropylmalate/(R)-2-methylmalate dehydratase large subunit: leuC; 3-isopropylmalate/(R)-2-methylmalate dehydratase small subunit: leuD.
3. (2R,3S)-3-Isopropylmalate => 4-Methyl-2-oxopentanoate. (2R,3S)-3-Isopropylmalate + NAD+ <=> (2S)-2-Isopropyl-3-oxosuccinate + NADH + H+ (R04426, EC 1.1.1.85). Catalysed by 3-isopropylmalate dehydrogenase: leuB (HB776_25060). Then: 4-Methyl-2-oxopentanoate + CO2 <=> (2S)-2-Isopropyl-3-oxosuccinate (R01652). Non-enzymatic.

## Isoleucine biosynthesis, pyruvate => 2-oxobutanoate (module M00535, partly present)
1. Pyruvate => (R)-2-Methylmalate. Reaction R07399. No gene is listed for this step.
2. (R)-2-Methylmalate => 2-Methylmaleate. (R)-2-Methylmalate <=> 2-Methylmaleate + H2O (R03896, EC 4.2.1.35). Catalysed by 3-isopropylmalate/(R)-2-methylmalate dehydratase large subunit: leuC; 3-isopropylmalate/(R)-2-methylmalate dehydratase small subunit: leuD.
3. 2-Methylmaleate => D-erythro-3-Methylmalate. 2-Methylmaleate + H2O <=> D-erythro-3-Methylmalate (R03898, EC 4.2.1.35). Catalysed by 3-isopropylmalate/(R)-2-methylmalate dehydratase large subunit: leuC; 3-isopropylmalate/(R)-2-methylmalate dehydratase small subunit: leuD.
4. D-erythro-3-Methylmalate => 2-Oxobutanoate. 2-Oxobutanoate + CO2 + NADH + H+ <=> D-erythro-3-Methylmalate + NAD+ (R00994, EC 1.1.1.85). Catalysed by 3-isopropylmalate dehydrogenase: leuB.

## Further reactions
- L-Aspartate => 4-Phospho-L-aspartate. ATP + L-Aspartate <=> ADP + 4-Phospho-L-aspartate (R00480, EC 2.7.2.4). Catalysed by aspartate kinase: HB776_21325.
- 4-Phospho-L-aspartate => L-Aspartate 4-semialdehyde. L-Aspartate 4-semialdehyde + Orthophosphate + NADP+ <=> 4-Phospho-L-aspartate + NADPH + H+ (R02291, EC 1.2.1.11). Catalysed by aspartate-semialdehyde dehydrogenase: HB776_25045.
- Links 2-Oxoglutarate + L-Phenylalanine and L-Glutamate + Phenylpyruvate. L-Phenylalanine + 2-Oxoglutarate <=> Phenylpyruvate + L-Glutamate (R00694, EC 2.6.1.1). Catalysed by aspartate aminotransferase: HB776_30245.
- Links 2-Oxoglutarate + L-Tyrosine and L-Glutamate + 3-(4-Hydroxyphenyl)pyruvate. L-Tyrosine + 2-Oxoglutarate <=> 3-(4-Hydroxyphenyl)pyruvate + L-Glutamate (R00734, EC 2.6.1.1). Catalysed by aspartate aminotransferase: HB776_30245.
- 2-Oxoglutarate => Succinyl-CoA. 2-Oxoglutarate + CoA + NAD+ <=> Succinyl-CoA + CO2 + NADH + H+ (R08549, EC 1.2.1.105). Catalysed by 2-oxoglutarate dehydrogenase E1 component: HB776_02600, HB776_23620; dihydrolipoyl dehydrogenase: lpdA (HB776_06875), HB776_23635; 2-oxoglutarate dehydrogenase E2 component (dihydrolipoamide succinyltransferase): odhB (HB776_23625).
- 2-Oxoadipate => Glutaryl-CoA. 2-Oxoadipate + CoA + NAD+ <=> Glutaryl-CoA + CO2 + NADH + H+ (R01933, EC 1.2.1.-). Catalysed by dihydrolipoyl dehydrogenase: lpdA, HB776_23635; 2-oxoglutarate dehydrogenase E2 component (dihydrolipoamide succinyltransferase): odhB.
- 2-Oxoadipate <=> L-2-Aminoadipate. L-2-Aminoadipate + 2-Oxoglutarate <=> 2-Oxoadipate + L-Glutamate (R01939, EC 2.6.1.39). Catalysed by 2-aminoadipate transaminase: HB776_29010.
- Pyruvate => Acetyl-CoA. Pyruvate + CoA + NAD+ <=> Acetyl-CoA + CO2 + NADH + H+ (R00209, EC 1.2.1.104). Catalysed by pyruvate dehydrogenase E1 component subunit alpha: pdhA (HB776_02590), pdhA (HB776_06850); pyruvate dehydrogenase E1 component subunit beta: HB776_06855; dihydrolipoyl dehydrogenase: lpdA, HB776_23635; pyruvate dehydrogenase E2 component (dihydrolipoyllysine-residue acetyltransferase): HB776_06865.
- 3-Methyl-2-oxobutanoic acid => 2-Methylpropanoyl-CoA. 3-Methyl-2-oxobutanoic acid + CoA + NAD+ <=> 2-Methylpropanoyl-CoA + CO2 + NADH + H+ (R01210, EC 1.2.1.25). Catalysed by dihydrolipoyl dehydrogenase: lpdA, HB776_23635.
- 2-Oxobutanoate <=> (S)-2-Aminobutanoate. (S)-2-Aminobutanoate + 2-Oxoglutarate <=> 2-Oxobutanoate + L-Glutamate (R10991, EC 2.6.1.42). Catalysed by branched-chain amino acid aminotransferase: HB776_29965.
- (S)-3-Methyl-2-oxopentanoic acid => (S)-2-Methylbutanoyl-CoA. (S)-3-Methyl-2-oxopentanoic acid + CoA + NAD+ <=> (S)-2-Methylbutanoyl-CoA + CO2 + NADH + H+ (R03171, EC 1.2.1.25). Catalysed by dihydrolipoyl dehydrogenase: lpdA, HB776_23635.
- Oxaloacetate <=> L-Aspartate. L-Aspartate + 2-Oxoglutarate <=> Oxaloacetate + L-Glutamate (R00355, EC 2.6.1.1). Catalysed by aspartate aminotransferase: HB776_30245.
- alpha-Isopropylmalate => (2R,3S)-3-Isopropylmalate. (2R,3S)-3-Isopropylmalate <=> alpha-Isopropylmalate (R10170, EC 4.2.1.33). Catalysed by 3-isopropylmalate/(R)-2-methylmalate dehydratase large subunit: leuC; 3-isopropylmalate/(R)-2-methylmalate dehydratase small subunit: leuD.
- (2R,3S)-3-Isopropylmalate => 4-Methyl-2-oxopentanoate. (2R,3S)-3-Isopropylmalate + NAD+ <=> 4-Methyl-2-oxopentanoate + CO2 + NADH + H+ (R10052, EC 1.1.1.85). Catalysed by 3-isopropylmalate dehydrogenase: leuB.
- 4-Methyl-2-oxopentanoate <=> L-Leucine. L-Leucine + 2-Oxoglutarate <=> 4-Methyl-2-oxopentanoate + L-Glutamate (R01090, EC 2.6.1.42). Catalysed by branched-chain amino acid aminotransferase: HB776_29965.
- 4-Methyl-2-oxopentanoate => 3-Methylbutanoyl-CoA. 4-Methyl-2-oxopentanoate + CoA + NAD+ <=> 3-Methylbutanoyl-CoA + CO2 + NADH + H+ (R01651, EC 1.2.1.25). Catalysed by dihydrolipoyl dehydrogenase: lpdA, HB776_23635.
- L-Alanine <=> Pyruvate. L-Alanine + Glyoxylate <=> Pyruvate + Glycine (R00369, EC 2.6.1.44, 2.6.1.-). Catalysed by alanine-glyoxylate transaminase / serine-glyoxylate transaminase / serine-pyruvate transaminase: HB776_02990, HB776_25990; 2-aminoadipate transaminase: HB776_29010.
- 2-(2'-Methylthio)ethylmalic acid <=> 3-(2'-Methylthio)ethylmalic acid (R08620, EC 4.2.1.170). Catalysed by 3-isopropylmalate/(R)-2-methylmalate dehydratase large subunit: leuC.
- Links 2-Oxo-5-methylthiopentanoic acid and Homomethionine. 2-Oxo-5-methylthiopentanoic acid + L-Amino acid <=> Homomethionine + 2-Oxo acid (R08622, EC 2.6.1.-). Catalysed by branched-chain amino acid aminotransferase: HB776_29965.
- 2-(3'-Methylthio)propylmalic acid <=> 3-(3'-Methylthio)propylmalic acid (R08624, EC 4.2.1.170). Catalysed by 3-isopropylmalate/(R)-2-methylmalate dehydratase large subunit: leuC.
- Links 2-Oxo-6-methylthiohexanoic acid and Dihomomethionine. 2-Oxo-6-methylthiohexanoic acid + L-Amino acid <=> Dihomomethionine + 2-Oxo acid (R08626, EC 2.6.1.-). Catalysed by branched-chain amino acid aminotransferase: HB776_29965.
- 2-(4'-Methylthio)butylmalic acid <=> 3-(4'-Methylthio)butylmalic acid (R08628, EC 4.2.1.170). Catalysed by 3-isopropylmalate/(R)-2-methylmalate dehydratase large subunit: leuC.
- 2-(5'-Methylthio)pentylmalic acid <=> 3-(5'-Methylthio)pentylmalic acid (R08634, EC 4.2.1.170). Catalysed by 3-isopropylmalate/(R)-2-methylmalate dehydratase large subunit: leuC.
- 2-(6'-Methylthio)hexylmalic acid <=> 3-(6'-Methylthio)hexylmalic acid (R08641, EC 4.2.1.170). Catalysed by 3-isopropylmalate/(R)-2-methylmalate dehydratase large subunit: leuC.
- 2-(7'-Methylthio)heptylmalic acid <=> 3-(7'-Methylthio)heptylmalic acid (R08645, EC 4.2.1.170). Catalysed by 3-isopropylmalate/(R)-2-methylmalate dehydratase large subunit: leuC.

## Modules complete in this genome
- Valine/isoleucine biosynthesis, pyruvate => valine / 2-oxobutanoate => isoleucine (M00019)
- Ornithine biosynthesis, glutamate => ornithine (M00028)
- Citrate cycle, first carbon oxidation, oxaloacetate => 2-oxoglutarate (M00010)
- Citrate cycle, second carbon oxidation, 2-oxoglutarate => oxaloacetate (M00011)
- Leucine biosynthesis, 2-oxoisovalerate => 2-oxoisocaproate (M00432)
- Pyruvate oxidation, pyruvate => acetyl-CoA (M00307)

## Related pathways
- Citrate cycle (TCA cycle); Arginine biosynthesis; Alanine, aspartate and glutamate metabolism; Glycine, serine and threonine metabolism; Cysteine and methionine metabolism; Valine, leucine and isoleucine biosynthesis; Lysine biosynthesis; Lysine degradation; Pyruvate metabolism; Propanoate metabolism; Methane metabolism
